Pathway: Sulfur cycle - Geobacillus sp. WCH70
KEGG pathway gwc01320
Organism: Geobacillus sp. WCH70 (Prokaryotes > Bacteria > Bacilli > Geobacillus)
The steps and any description are KEGG's general ones. This genome's genes are matched to them by orthology.
Class: Pathway map

Assimilatory sulfate reduction, sulfate => H2S (module M00176, partly present)
1) Sulfate => Adenylyl sulfate. ATP + Sulfate <=> Diphosphate + Adenylyl sulfate (R00529, EC 2.7.7.4). Catalysed by sulfate adenylyltransferase: GWCH70_0412.
2) Adenylyl sulfate => 3'-Phosphoadenylyl sulfate. ATP + Adenylyl sulfate <=> ADP + 3'-Phosphoadenylyl sulfate (R00509, EC 2.7.1.25). Catalysed by adenylylsulfate kinase: GWCH70_0411.
3) 3'-Phosphoadenylyl sulfate => Sulfite. Thioredoxin + 3'-Phosphoadenylyl sulfate <=> Thioredoxin disulfide + Sulfite + Adenosine 3',5'-bisphosphate (R02021, EC 1.8.4.8). Catalysed by phosphoadenosine phosphosulfate reductase: GWCH70_0413.
4) Sulfite => Hydrogen sulfide. Reaction R00858 or R00859. No gene is listed for this step.

Further reactions
Hydrogen sulfide => L-Cysteine. O-Acetyl-L-serine + Hydrogen sulfide <=> L-Cysteine + Acetate (R00897, EC 2.5.1.47). Catalysed by cysteine synthase: GWCH70_0067, GWCH70_1922.

Other genes on the map
GWCH70_2056: DoxX family protein [K16937; EC 1.8.5.2]

Modules complete in this genome
Cysteine biosynthesis, serine => cysteine (M00021)
